# Lipoic acid metabolism - Wolbachia endosymbiont of Chrysomya megacephala
KEGG pathway wem00785
Organism: Wolbachia endosymbiont of Chrysomya megacephala (Prokaryotes > Bacteria > Alphaproteobacteria > Wolbachia)
The steps and any description are KEGG's general ones. This genome's genes are matched to them by orthology.
Class: Metabolism > Metabolism of cofactors and vitamins

Pyruvate oxidation, pyruvate => acetyl-CoA (module M00307, complete in this genome)
1. Pyruvate + Thiamin diphosphate => 2-(alpha-Hydroxyethyl)thiamine diphosphate. Pyruvate + Thiamin diphosphate <=> 2-(alpha-Hydroxyethyl)thiamine diphosphate + CO2 (R00014, EC 1.2.4.1). Catalysed by pyruvate dehydrogenase E1 component subunit alpha: CAI20_04555; pyruvate dehydrogenase E1 component subunit beta: CAI20_03820.
2. 2-(alpha-Hydroxyethyl)thiamine diphosphate + Enzyme N6-(lipoyl)lysine <=> [Dihydrolipoyllysine-residue acetyltransferase] S-acetyldihydrolipoyllysine + Thiamin diphosphate (R03270, EC 1.2.4.1). Catalysed by pyruvate dehydrogenase E1 component subunit alpha: CAI20_04555; pyruvate dehydrogenase E1 component subunit beta: CAI20_03820.
3. [Dihydrolipoyllysine-residue acetyltransferase] S-acetyldihydrolipoyllysine => Acetyl-CoA + Enzyme N6-(dihydrolipoyl)lysine. Acetyl-CoA + Enzyme N6-(dihydrolipoyl)lysine <=> CoA + [Dihydrolipoyllysine-residue acetyltransferase] S-acetyldihydrolipoyllysine (R02569, EC 2.3.1.12). Catalysed by pyruvate dehydrogenase E2 component (dihydrolipoyllysine-residue acetyltransferase): CAI20_01340.
* Alternative to steps 1-3: Pyruvate => Acetyl-CoA. Pyruvate + CoA + NAD+ <=> Acetyl-CoA + CO2 + NADH + H+ (R00209, EC 1.2.1.104). Catalysed by pyruvate dehydrogenase E1 component subunit alpha: CAI20_04555; pyruvate dehydrogenase E1 component subunit beta: CAI20_03820; dihydrolipoyl dehydrogenase: CAI20_02360, CAI20_04575; pyruvate dehydrogenase E2 component (dihydrolipoyllysine-residue acetyltransferase): CAI20_01340.
4. Enzyme N6-(dihydrolipoyl)lysine <=> Enzyme N6-(lipoyl)lysine. Enzyme N6-(dihydrolipoyl)lysine + NAD+ <=> Enzyme N6-(lipoyl)lysine + NADH + H+ (R07618, EC 1.8.1.4). Catalysed by dihydrolipoyl dehydrogenase: CAI20_02360, CAI20_04575.

Lipoic acid biosynthesis, plants and bacteria, octanoyl-ACP => dihydrolipoyl-E2/H (module M00881, complete in this genome)
1. Octanoyl-[acp] => [Lipoyl-carrier protein E2]-N6-octanoyl-L-lysine. Octanoyl-[acp] + Lipoyl-carrier protein E2 <=> [Lipoyl-carrier protein E2]-N6-octanoyl-L-lysine + Acyl-carrier protein (R12427, EC 2.3.1.181). Catalysed by lipoyl(octanoyl) transferase: CAI20_00620.
2. [Lipoyl-carrier protein E2]-N6-octanoyl-L-lysine => Enzyme N6-(dihydrolipoyl)lysine. [Lipoyl-carrier protein E2]-N6-octanoyl-L-lysine + [Fe-S] cluster scaffold protein carrying a [4Fe-4S]2+ cluster + 2 S-Adenosyl-L-methionine + 2 Reduced [2Fe-2S] ferredoxin + 8 H+ <=> Enzyme N6-(dihydrolipoyl)lysine + [Fe-S] cluster scaffold protein + 2 Hydrogen sulfide + 4 Fe2+ + 2 L-Methionine + 2 5'-Deoxyadenosine + 2 Oxidized [2Fe-2S] ferredoxin (R12423, EC 2.8.1.8). Catalysed by lipoyl synthase: CAI20_03895.
3. From the substrate of step 1: Octanoyl-[acp] => [Glycine cleavage system H]-N6-octanoyl-L-lysine. Octanoyl-[acp] + Glycine cleavage system H <=> [Glycine cleavage system H]-N6-octanoyl-L-lysine + Acyl-carrier protein (R12428, EC 2.3.1.181). Catalysed by lipoyl(octanoyl) transferase: CAI20_00620.
4. [Glycine cleavage system H]-N6-octanoyl-L-lysine => Dihydrolipoylprotein. [Glycine cleavage system H]-N6-octanoyl-L-lysine + [Fe-S] cluster scaffold protein carrying a [4Fe-4S]2+ cluster + 2 S-Adenosyl-L-methionine + 2 Reduced [2Fe-2S] ferredoxin + 8 H+ <=> Dihydrolipoylprotein + [Fe-S] cluster scaffold protein + 2 Hydrogen sulfide + 4 Fe2+ + 2 L-Methionine + 2 5'-Deoxyadenosine + 2 Oxidized [2Fe-2S] ferredoxin (R12424, EC 2.8.1.8). Catalysed by lipoyl synthase: CAI20_03895.

Further reactions
* Dihydrolipoylprotein <=> Lipoylprotein. Dihydrolipoylprotein + NAD+ <=> Lipoylprotein + NADH + H+ (R03815, EC 1.8.1.4). Catalysed by dihydrolipoyl dehydrogenase: CAI20_02360, CAI20_04575.
* 2-Oxoglutarate + Thiamin diphosphate => 3-Carboxy-1-hydroxypropyl-ThPP. 2-Oxoglutarate + Thiamin diphosphate <=> 3-Carboxy-1-hydroxypropyl-ThPP + CO2 (R00621, EC 1.2.4.2). Catalysed by 2-oxoglutarate dehydrogenase E1 component: CAI20_06025.
* 3-Carboxy-1-hydroxypropyl-ThPP + Enzyme N6-(lipoyl)lysine <=> [Dihydrolipoyllysine-residue succinyltransferase] S-succinyldihydrolipoyllysine + Thiamin diphosphate (R03316, EC 1.2.4.2). Catalysed by 2-oxoglutarate dehydrogenase E1 component: CAI20_06025.
* [Dihydrolipoyllysine-residue succinyltransferase] S-glutaryldihydrolipoyllysine => Enzyme N6-(dihydrolipoyl)lysine + Glutaryl-CoA. Glutaryl-CoA + Enzyme N6-(dihydrolipoyl)lysine <=> CoA + [Dihydrolipoyllysine-residue succinyltransferase] S-glutaryldihydrolipoyllysine (R02571, EC 2.3.1.61). Catalysed by 2-oxoglutarate dehydrogenase E2 component (dihydrolipoamide succinyltransferase): CAI20_05725.
* [Dihydrolipoyllysine-residue succinyltransferase] S-succinyldihydrolipoyllysine => Succinyl-CoA + Enzyme N6-(dihydrolipoyl)lysine. Succinyl-CoA + Enzyme N6-(dihydrolipoyl)lysine <=> CoA + [Dihydrolipoyllysine-residue succinyltransferase] S-succinyldihydrolipoyllysine (R02570, EC 2.3.1.61). Catalysed by 2-oxoglutarate dehydrogenase E2 component (dihydrolipoamide succinyltransferase): CAI20_05725.

Modules complete in this genome
* Pyruvate oxidation, pyruvate => acetyl-CoA (M00307)
* Lipoic acid biosynthesis, plants and bacteria, octanoyl-ACP => dihydrolipoyl-E2/H (M00881)
